Transport, Outer Membrane in an organism or community that the file does not name
Subsystem of iECBD_1354 (pascalaldo/bigg_models_data), a genome-scale metabolic model of an organism or community that the file does not name. It holds 47 reactions and 25 genes.

- 1,4-alpha-D-glucan [extracellular space] → 1,4-alpha-D-glucan [periplasm]. 1,4-alpha-D-glucan transport via diffusion (extracellular to periplasm) irreversible (EC 2.4.1.161), encoded by ECBD_3999.
- N-Acetylneuraminate [extracellular space] ⇌ N-Acetylneuraminate [periplasm]. N-acetylneuraminate transport via diffusion (extracellular to periplasm), encoded by ECBD_3726 or ECBD_2666 or ompC.
- Adenosine [extracellular space] ⇌ Adenosine [periplasm]. adenosine transport via diffusion (extracellular to periplasm), encoded by ECBD_3250.
- H+ [periplasm] + Adenosylcobalamin [extracellular space] → Adenosylcobalamin [periplasm] + H+ [cytosol]. Adenosylcobalimin transport via ton system (extermal), encoded by btuB and (ECBD_2370 and ECBD_0734 and ECBD_0733).
- aerobactin minus Fe3 [periplasm] + H+ [periplasm] → aerobactin minus Fe3 [extracellular space] + H+ [cytosol]. aerobactin secretion (to extracellular), no gene assigned.
- H+ [periplasm] + Aerobactin [extracellular space] → Aerobactin [periplasm] + H+ [cytosol]. aerobactin transport via ton system (extracellular), no gene assigned.
- H+ [periplasm] + Cobinamide [extracellular space] → Cobinamide [periplasm] + H+ [cytosol]. Cobinamide transport via ton system (extermal), encoded by btuB and (ECBD_2370 and ECBD_0734 and ECBD_0733).
- H+ [periplasm] + Cob(I)alamin [extracellular space] → Cob(I)alamin [periplasm] + H+ [cytosol]. Cob(1)alamin transport via ton system (extermal), encoded by btuB and (ECBD_2370 and ECBD_0734 and ECBD_0733).
- H+ [periplasm] + Chloramphenicol [periplasm] → Chloramphenicol [extracellular space] + H+ [cytosol]. Chloramphenicol transport via TolC system, encoded by ECBD_3193 and ECBD_1220 and ECBD_0704.
- H+ [periplasm] + coprogen [extracellular space] → H+ [cytosol] + coprogen [periplasm]. Coprogen transport via ton system (extracellular), encoded by ECBD_2499 and (ECBD_2370 and ECBD_0734 and ECBD_0733).
- Cu+ [cytosol] + H+ [extracellular space] → Cu+ [extracellular space] + H+ [cytosol]. copper transport out via proton antiport, encoded by ECBD_3090 and ECBD_3089 and ECBD_3088 and ECBD_3087.
- Deoxyadenosine [extracellular space] ⇌ Deoxyadenosine [periplasm]. deoxyadenosine transport via diffusion (extracellular to periplasm), encoded by ECBD_3250.
- Deoxycytidine [extracellular space] ⇌ Deoxycytidine [periplasm]. deoxycytidine transport via diffusion (extracellular to periplasm), encoded by ECBD_3250.
- Dodecanoate (n-C12:0) [extracellular space] → Dodecanoate (n-C12:0) [periplasm]. Fatty acid (dodecanoate) transport via facilitated irreversible diffusion (extracellular to periplasm), encoded by ECBD_1316.
- doxorubicin [periplasm] + H+ [periplasm] → doxorubicin [extracellular space] + H+ [cytosol]. Doxorubicin transport via TolC system, encoded by ECBD_3193 and ECBD_1220 and ECBD_0704.
- Deoxyuridine [extracellular space] ⇌ Deoxyuridine [periplasm]. deoxyuridine transport via diffusion (extracellular to periplasm), encoded by ECBD_3250.
- H+ [periplasm] + Fe(III)dicitrate [extracellular space] → Fe(III)dicitrate [periplasm] + H+ [cytosol]. ferric-dicitrate transport via ton system (extracellular), encoded by ECBD_3747 and (ECBD_2370 and ECBD_0734 and ECBD_0733).
- ferric 2,3-dihydroxybenzoylserine [extracellular space] + H+ [periplasm] → ferric 2,3-dihydroxybenzoylserine [periplasm] + H+ [cytosol]. ferric 2,3-dihydroxybenzoylserine transport via ton system (extracellular), encoded by (ECBD_2818 and (ECBD_2370 and ECBD_0734 and ECBD_0733)) or (ECBD_1503 and (ECBD_2370 and ECBD_0734 and ECBD_0733)).
- H+ [periplasm] + Fe(III)hydroxamate [extracellular space] → H+ [cytosol] + Fe(III)hydroxamate [periplasm]. Fe(III)hydroxamine transport via ton system (extracellular), encoded by fhuA and (ECBD_2370 and ECBD_0734 and ECBD_0733).
- Ferrichrome [extracellular space] + H+ [periplasm] → Ferrichrome [periplasm] + H+ [cytosol]. ferrichrome transport via ton system (extracellular), encoded by fhuA and (ECBD_2370 and ECBD_0734 and ECBD_0733).
- H+ [periplasm] + Fe-enterobactin [extracellular space] → Fe-enterobactin [periplasm] + H+ [cytosol]. Fe-enterobactin transport via ton system (extracellular), encoded by ECBD_3072 and (ECBD_2370 and ECBD_0734 and ECBD_0733).
- ferroxamine [extracellular space] + H+ [periplasm] → ferroxamine [periplasm] + H+ [cytosol]. ferroxamine transport via ton system (extracellular), encoded by fhuA and (ECBD_2370 and ECBD_0734 and ECBD_0733).
- H+ [periplasm] + fusidic acid [periplasm] → fusidic acid [extracellular space] + H+ [cytosol]. Fusidic acid transport via TolC system, encoded by ECBD_3193 and ECBD_1220 and ECBD_0704.
- D-Glucose [extracellular space] → D-Glucose [periplasm]. D-glucose transport via diffusion (extracellular to periplasm) irreversible, encoded by ECBD_3999.
- Guanine [extracellular space] ⇌ Guanine [periplasm]. Guanine transport via diffusion (extracellular to periplasm), encoded by ECBD_3250.
- Hexadecanoate (n-C16:0) [extracellular space] → Hexadecanoate (n-C16:0) [periplasm]. Hexadecanoate transport via facilitated irreversible diffusion (extracellular to periplasm), encoded by ECBD_1316.
- Hexadecenoate (n-C16:1) [extracellular space] → Hexadecenoate (n-C16:1) [periplasm]. Hexadecenoate transport via facilitated irreversible diffusion (extracellular to periplasm), encoded by ECBD_1316.
- Inosine [extracellular space] ⇌ Inosine [periplasm]. inosine transport via diffusion (extracellular to periplasm), encoded by ECBD_3250.
- Maltohexaose [extracellular space] → Maltohexaose [periplasm]. maltohexaose transport via diffusion (extracellular to periplasm) irreversible, encoded by ECBD_3999.
- Maltopentaose [extracellular space] → Maltopentaose [periplasm]. maltopentaoseMaltotriose transport via diffusion (extracellular to periplasm) irreversible, encoded by ECBD_3999.
- Maltotriose [extracellular space] → Maltotriose [periplasm]. Maltotriose transport via diffusion (extracellular to periplasm) irreversible, encoded by ECBD_3999.
- Maltotetraose [extracellular space] → Maltotetraose [periplasm]. maltotetraoseMaltotriose transport via diffusion (extracellular to periplasm) irreversible, encoded by ECBD_3999.
- Maltose [extracellular space] → Maltose [periplasm]. maltoseMaltotriose transport via diffusion (extracellular to periplasm) irreversible, encoded by ECBD_3999.
- minocycline [periplasm] + H+ [periplasm] → minocycline [extracellular space] + H+ [cytosol]. Minocycline transport via TolC system, encoded by ECBD_3193 and ECBD_1220 and ECBD_0704.
- myo-Inositol hexakisphosphate [extracellular space] → myo-Inositol hexakisphosphate [periplasm]. myo-inositol phosphate transport via diffusion (extracellular to periplasm), no gene assigned.
- octadecanoate (n-C18:0) [extracellular space] → octadecanoate (n-C18:0) [periplasm]. Octadecanoate transport via facilitated irreversible diffusion (extracellular to periplasm), encoded by ECBD_1316.
- octadecenoate (n-C18:1) [extracellular space] → octadecenoate (n-C18:1) [periplasm]. Octadecenoate (n-C18:1) transport via facilitated irreversible diffusion (extracellular to periplasm), encoded by ECBD_1316.
- Protoheme [periplasm] → Protoheme [extracellular space]. protoheme transport irreversible out via diffusion (periplasm to extracellular), no gene assigned.
- tetradecanoate (n-C14:0) [extracellular space] → tetradecanoate (n-C14:0) [periplasm]. Tetradecanoate transport via facilitated irreversible diffusion (extracellular to periplasm), encoded by ECBD_1316.
- tetradecenoate (n-C14:1) [extracellular space] → tetradecenoate (n-C14:1) [periplasm]. Tetradecenoate transport via facilitated irreversible diffusion (extracellular to periplasm), encoded by ECBD_1316.
- tetracycline [periplasm] + H+ [periplasm] → tetracycline [extracellular space] + H+ [cytosol]. Tetracycline transport via TolC system, encoded by ECBD_3193 and ECBD_1220 and ECBD_0704.
- Uridine [extracellular space] ⇌ Uridine [periplasm]. uridine transport via diffusion (extracellular to periplasm), encoded by ECBD_3250.
- 4-Hydroxyphenylacetate [extracellular space] ⇌ 4-Hydroxyphenylacetate [periplasm]. 4-hydroxyphenylacetate transport via diffusion (extracellular to periplasm), encoded by ECBD_3378 or ECBD_2666 or ECBD_2247 or ompC.
- novobiocin [extracellular space] ⇌ novobiocin [periplasm]. Novobiocin transport via diffusion (extracellular to periplasm), spontaneous (no gene).
- H+ [periplasm] + novobiocin [periplasm] → H+ [cytosol] + novobiocin [extracellular space]. Novobiocin transport via TolC system, encoded by ECBD_3193 and ECBD_1220 and ECBD_0704.
- rifampin [extracellular space] ⇌ rifampin [periplasm]. Rifampin transport via diffusion (extracellular to periplasm), spontaneous (no gene).
- H+ [periplasm] + rifampin [periplasm] → rifampin [extracellular space] + H+ [cytosol]. Rifampin transport via TolC system, encoded by ECBD_3193 and ECBD_1220 and ECBD_0704.

Genes: ECBD_3999, ECBD_3726, ECBD_2666, ompC, ECBD_3250, btuB, ECBD_2370, ECBD_0734, ECBD_0733, ECBD_3193, ECBD_1220, ECBD_0704, ECBD_2499, ECBD_3090, ECBD_3089, ECBD_3088, ECBD_3087, ECBD_1316, ECBD_3747, ECBD_2818, ECBD_1503, fhuA, ECBD_3072, ECBD_3378, ECBD_2247